Nitrogen metabolism in Aerococcus urinaehominis
Subsystem of 128944.3 (emmamglass/ProbioticsAndWomensHealth), a genome-scale metabolic model of Aerococcus urinaehominis. It holds 4 reactions and 7 genes.
The model file names no subsystems; reactions are grouped by the subsystem or pathway that their identifiers have in BiGG, VMH, KEGG or MetaCyc, so a group may be only a fragment of its pathway.
Gene identifiers with a prefix, such as abut:Ami103574_14870, appear to be sequence matches in KEGG and can belong to other species.

reaction | equation | compartment | EC | gene rule | PMID
rxn14250_c: ethylnitronate:oxygen 2-oxidoreductase (nitrite-forming) | Ethylnitronate + O2 + H+ + FMNH2 <=> Acetaldehyde + Nitrite + H2O + FMN | cytosol | 1.13.12.16 | abut:Ami103574_14870 | -
rxn14028_c: ammonium-hydroxide:NADP+ oxidoreductase | 3 NADH + 4 H+ + Nitrite => NH4OH + H2O + 3 NAD | cytosol | 1.7.1.4 | ccb:Clocel_3480 or cad:Curi_c17840 | -
rxn01016_c: ATP:carbamate phosphotransferase | Carbamate + ATP <=> ADP + Carbamoylphosphate | cytosol | 2.7.2.2 | haxi:HAALTHF_04080n or ctak:4412677_00668 or ere:EUBREC_0732 | -
rxn06874_c: reduced ferredoxin:dinitrogen oxidoreductase (ATP-hydrolysing) | N2 + 8 Reducedferredoxin + 16 H2O + 16 ATP <=> 8 Oxidizedferredoxin + 16 ADP + 16 Phosphate + 2 NH3 + 6 H+ + H2 | cytosol | 1.18.6.1 | chd:Calhy_2145 | -